# Cardiolipin Biosynthesis CL(22:6(4Z,7Z,10Z,13Z,16Z,19Z)/16:0/22:5(7Z,10Z,13Z,16Z,19Z)/20:2(11Z,14Z)) (SMP0684075)

Organism: Rattus norvegicus
Category: Metabolite Pathway / Metabolic

## Summary
Cardiolipin (CL) is an important component of the inner mitochondrial membrane where it constitutes about 20% of the total lipid composition. It is essential for the optimal function of numerous enzymes that are involved in mitochondrial energy metabolism (Wikipedia). Cardiolipin biosynthesis occurs mainly in the mitochondria, but there also exists an alternative synthesis route for CDP-diacylglycerol that takes place in the endoplasmic reticulum. This second route may supplement this pathway. All membrane-localized enzymes are coloured dark green in the image. First, dihydroxyacetone phosphate (or glycerone phosphate) from glycolysis is used by the cytosolic enzyme glycerol-3-phosphate dehydrogenase [NAD(+)] to synthesize sn-glycerol 3-phosphate. Second, the mitochondrial outer membrane enzyme glycerol-3-phosphate acyltransferase esterifies an acyl-group to the sn-1 position of sn-glycerol 3-phosphate to form 1-acyl-sn-glycerol 3-phosphate (lysophosphatidic acid or LPA). Third, the enzyme 1-acyl-sn-glycerol-3-phosphate acyltransferase converts LPA into phosphatidic acid (PA or 1,2-diacyl-sn-glycerol 3-phosphate) by esterifying an acyl-group to the sn-2 position of the glycerol backbone. PA is then transferred to the inner mitochondrial membrane to continue cardiolipin synthesis. Fourth, magnesium-dependent phosphatidate cytidylyltransferase catalyzes the conversion of PA into CDP-diacylglycerol. Fifth, CDP-diacylglycerol--glycerol-3-phosphate 3-phosphatidyltransferase synthesizes phosphatidylglycerophosphate (PGP). Sixth, phosphatidylglycerophosphatase and protein-tyrosine phosphatase dephosphorylates PGP to form phosphatidylglycerol (PG). Last, cardiolipin synthase catalyzes the synthesis of cardiolipin by transferring a phosphatidyl group from a second CDP-diacylglycerol to PG. It requires a divalent metal cation cofactor.

## References
PMID 15057822, PMID 22673903, PMID 15489334, PMID 15632090